Arginine biosynthesis in an organism or community that the file does not name
Subsystem of Liners_draftGEM_v4 (V-Varga/Vaginomics__GEMs_MCMM), a genome-scale metabolic model of an organism or community that the file does not name. It holds 4 reactions and 11 genes.

1. N2 Acetyl L ornithine amidohydrolase (R00669), EC 3.5.1.14, 3.5.1.16
   H2O + N_Acetylornithine <=> Acetate + L_Ornithine  (system)
   Genes: Liners_WP_164786008.1
   Note: Included by getKEGGModelForOrganism (using HMMs)

2. N acetyl L citrulline amidohydrolase (R09107), EC 3.5.1.16
   H2O + N Acetyl L citrulline <=> Acetate + L_Citrulline  (system)
   Genes: Liners_WP_164786008.1
   Note: Included by getKEGGModelForOrganism (using HMMs)

3. L Glutamate ammonia ligase ADP forming (R00253), EC 6.3.1.2
   ATP + Ammonia + L_Glutamate <=> ADP + Orthophosphate + L_Glutamine  (system)
   Genes: GYK47_01650 or Liners_WP_006729885.1
   Note: Included by getKEGGModelForOrganism (without HMMs)

4. L glutamine amidohydrolase (R00256), EC 1.4.1.13, 1.4.1.14, 1.4.7.1, 2.6.1.85
   H2O + L_Glutamine <=> Ammonia + L_Glutamate  (system)
   Genes: GYK47_02050 or GYK47_02055 or GYK47_03860 or GYK47_03865 or Liners_WP_006728877.1 or Liners_WP_164785729.1 or Liners_WP_164785790.1 or Liners_WP_164785791.1
   Note: Included by getKEGGModelForOrganism (without HMMs)